One subsystem of Gut microbiome atlas model msp_1144c, a genome-scale metabolic model of Bacteroidales bacterium M7 (metagenomic species pangenome msp_1144c): 3 reactions.
The model file names no subsystems; reactions are grouped by the subsystem or pathway that their identifiers have in BiGG, VMH, KEGG or MetaCyc, so a group may be only a fragment of its pathway.

1. rxn07804, EC 1.-.-.-
   2 NADPH + 2 H+ + Trinitrotoluene -> H2O + 2 NADP + 4-Hydroxylamino-2,6-dinitrotoluene  (cytosol)

2. rxn07807, EC 1.-.-.-
   2 NADH + 2 H+ + Trinitrotoluene -> H2O + 2 NAD + 4-Hydroxylamino-2,6-dinitrotoluene  (cytosol)

3. rxn07832, EC 1.-.-.-
   2 NADH + 2 H+ + Trinitrotoluene <-> H2O + 2 NAD + 2-Hydroxylamino-4,6-dinitrotoluene  (cytosol)

Subsystem: Nitrotoluene degradation